Nitrotoluene degradation in Bacillus vallismortis
Subsystem of 72361.9 (emmamglass/ProbioticsAndWomensHealth), a genome-scale metabolic model of Bacillus vallismortis. It holds 4 reactions and 6 genes.
The model file names no subsystems; reactions are grouped by the subsystem or pathway that their identifiers have in BiGG, VMH, KEGG or MetaCyc, so a group may be only a fragment of its pathway.
Gene identifiers with a prefix, such as mpl:Mpal_1679, appear to be sequence matches in KEGG and can belong to other species.

1. rxn07804, EC 1.-.-.-
   Trinitrotoluene + 2 NADPH + 2 H+ ⇌ 4-Hydroxylamino-2,6-dinitrotoluene + H2O + 2 NADP  (cytosol)
   Genes: mpl:Mpal_1679 or mrs:Murru_2698 or lkm:EFP84_12505 or psyn:E9099_16380 or vpf:M634_17380

2. rxn07807, EC 1.-.-.-
   2 NADH + 2 H+ + Trinitrotoluene ⇌ H2O + 2 NAD + 4-Hydroxylamino-2,6-dinitrotoluene  (cytosol)
   Genes: mpl:Mpal_1679 or mrs:Murru_2698 or lkm:EFP84_12505 or psyn:E9099_16380 or vpf:M634_17380

3. rxn07832, EC 1.-.-.-
   2 NADH + 2 H+ + Trinitrotoluene ⇌ 2-Hydroxylamino-4,6-dinitrotoluene + H2O + 2 NAD  (cytosol)
   Genes: mpl:Mpal_1679 or mrs:Murru_2698 or lkm:EFP84_12505 or psyn:E9099_16380 or vpf:M634_17380

4. acetyl-CoA:2,4-diamino-6-nitrotoluene N-acetyltransferase, EC 2.3.1.5
   2,4-Diamino-6-nitrotoluene + Acetyl-CoA → 4-Acetamido-2-amino-6-nitrotoluene + CoA  (cytosol)
   Genes: mhad:B586_04480

Genes: mpl:Mpal_1679, mrs:Murru_2698, lkm:EFP84_12505, psyn:E9099_16380, vpf:M634_17380, mhad:B586_04480